Cardiolipin Biosynthesis CL(18:0/18:2(9Z,12Z)/18:3(9Z,12Z,15Z)/20:5(5Z,8Z,11Z,14Z,17Z)) (SMP0084599, PW085617)

Organism: Caenorhabditis elegans
Category: Metabolite Pathway / Metabolic

Summary
Cardiolipin (CL) is an important component of the inner mitochondrial membrane where it constitutes about 20% of the total lipid composition. It is essential for the optimal function of numerous enzymes that are involved in mitochondrial energy metabolism (Wikipedia). Cardiolipin biosynthesis occurs mainly in the mitochondria, but there also exists an alternative synthesis route for CDP-diacylglycerol that takes place in the endoplasmic reticulum. This second route may supplement this pathway. All membrane-localized enzymes are coloured dark green in the image. First, dihydroxyacetone phosphate (or glycerone phosphate) from glycolysis is used by the cytosolic enzyme glycerol-3-phosphate dehydrogenase [NAD(+)] to synthesize sn-glycerol 3-phosphate. Second, the mitochondrial outer membrane enzyme glycerol-3-phosphate acyltransferase esterifies an acyl-group to the sn-1 position of sn-glycerol 3-phosphate to form 1-acyl-sn-glycerol 3-phosphate (lysophosphatidic acid or LPA). Third, the enzyme 1-acyl-sn-glycerol-3-phosphate acyltransferase converts LPA into phosphatidic acid (PA or 1,2-diacyl-sn-glycerol 3-phosphate) by esterifying an acyl-group to the sn-2 position of the glycerol backbone. PA is then transferred to the inner mitochondrial membrane to continue cardiolipin synthesis. Fourth, magnesium-dependent phosphatidate cytidylyltransferase catalyzes the conversion of PA into CDP-diacylglycerol. Fifth, CDP-diacylglycerol--glycerol-3-phosphate 3-phosphatidyltransferase synthesizes phosphatidylglycerophosphate (PGP). Sixth, phosphatidylglycerophosphatase and protein-tyrosine phosphatase dephosphorylates PGP to form phosphatidylglycerol (PG). Last, cardiolipin synthase catalyzes the synthesis of cardiolipin by transferring a phosphatidyl group from a second CDP-diacylglycerol to PG.

Proteins
Probable glycerol-3-phosphate dehydrogenase 2 (gpdh-2, P34517); Probable cardiolipin synthase (CMP-forming) (crls-1, O01916); Uncharacterized protein (F13D11.3, Q19388); CDP-diacylglycerol--glycerol-3-phosphate 3-phosphatidyltransferase (pgs-1, Q9BL79); Phosphatidate cytidylyltransferase (cdgs-1, P53439); Putative 1-acyl-sn-glycerol-3-phosphate acyltransferase acl-1 (acl-1, Q93841); Probable glycerol-3-phosphate acyltransferase, mitochondrial (acl-6, Q22949)

Metabolites
CDP-DG(18:0/18:2(9Z,12Z)); CDP-DG(18:3(9Z,12Z,15Z)/20:5(5Z,8Z,11Z,14Z,17Z)); CL(18:0/18:2(9Z,12Z)/18:3(9Z,12Z,15Z)/20:5(5Z,8Z,11Z,14Z,17Z)); Coenzyme A; Cytidine monophosphate; Cytidine triphosphate; Dihydroxyacetone phosphate; Glycerol 3-phosphate; Hydrogen Ion; LPA(18:0/0:0); Linoleoyl-CoA; NAD; NADH; PA(18:0/18:2(9Z,12Z)); PG(18:0/18:2(9Z,12Z)); PGP(18:0/18:2(9Z,12Z)); Phosphate; Pyrophosphate; Stearoyl-CoA; Water

Steps
1. NADH + Dihydroxyacetone phosphate + Hydrogen Ion => NAD + Glycerol 3-phosphate; catalysed by Glycerol-3-phosphate dehydrogenase [NAD(+)], cytoplasmic (gpdh-2)
2. Stearoyl-CoA + Glycerol 3-phosphate => Coenzyme A + LPA(18:0/0:0); catalysed by Probable glycerol-3-phosphate acyltransferase, mitochondrial (acl-6)
3. Linoleoyl-CoA + LPA(18:0/0:0) => Coenzyme A + PA(18:0/18:2(9Z,12Z)); catalysed by Putative 1-acyl-sn-glycerol-3-phosphate acyltransferase acl-1 (acl-1)
4. Transport: PA(18:0/18:2(9Z,12Z)) [Mitochondrial Outer Membrane] => PA(18:0/18:2(9Z,12Z)) [Mitochondrial Inner Membrane]
5. Cytidine triphosphate + PA(18:0/18:2(9Z,12Z)) => CDP-DG(18:0/18:2(9Z,12Z)) + Pyrophosphate; catalysed by Phosphatidate cytidylyltransferase (cdgs-1); EC 2.7.7.41
6. CDP-DG(18:0/18:2(9Z,12Z)) + Glycerol 3-phosphate => Cytidine monophosphate + PGP(18:0/18:2(9Z,12Z)); catalysed by CDP-diacylglycerol--glycerol-3-phosphate 3-phosphatidyltransferase (pgs-1); EC 2.7.8.5
7. Water + PGP(18:0/18:2(9Z,12Z)) => PG(18:0/18:2(9Z,12Z)) + Phosphate; catalysed by Uncharacterized protein (F13D11.3)
8. PG(18:0/18:2(9Z,12Z)) + CDP-DG(18:3(9Z,12Z,15Z)/20:5(5Z,8Z,11Z,14Z,17Z)) => Cytidine monophosphate + CL(18:0/18:2(9Z,12Z)/18:3(9Z,12Z,15Z)/20:5(5Z,8Z,11Z,14Z,17Z)); catalysed by Probable cardiolipin synthase (CMP-forming) (crls-1)

Linked pathways
Glycolysis via Dihydroxyacetone phosphate

References
PMID 22409430, PMID 28978773, PMID 26121959, PMID 7906398, PMID 9851916, PMID 24449268